Gut microbiome atlas model msp_2005: Streptomycin biosynthesis
Organism: Lachnospiraceae bacterium UBA4631 (metagenomic species pangenome msp_2005)
7 reactions.
The model file names no subsystems; reactions are grouped by the subsystem or pathway that their identifiers have in BiGG, VMH, KEGG or MetaCyc, so a group may be only a fragment of its pathway.

1. ATP:D-glucose 6-phosphotransferase (rxn00216), EC 2.7.1.1, 2.7.1.2
   ATP + D-Glucose → ADP + D-glucose-6-phosphate  (cytosol)

2. myo-Inositol:NAD+ 2-oxidoreductase (rxn00879), EC 1.1.1.18
   NADH + H+ + 2-Inosose → NAD + L-Inositol  (cytosol)

3. 1D-myo-Inositol 3-phosphate phosphahydrolase (rxn00883), EC 3.1.3.25
   H2O + Inositol 3-phosphate → Phosphate + H+ + L-Inositol  (cytosol)

4. dTTP:alpha-D-glucose-1-phosphate thymidylyltransferase (rxn01675), EC 2.7.7.24, 2.7.7.33
   Glucose-1-phosphate + TTP ⇌ PPi + dTDPglucose  (cytosol)

5. dTDPglucose 4,6-hydro-lyase (rxn01997), EC 4.2.1.46
   dTDPglucose → H2O + dTDP-4-oxo-6-deoxy-D-glucose  (cytosol)

6. dTDP-4-dehydro-6-deoxy-D-glucose 3,5-epimerase (rxn02000), EC 5.1.3.13
   dTDP-4-oxo-6-deoxy-D-glucose ⇌ dTDP-4-oxo-L-rhamnose  (cytosol)

7. dTDP-6-deoxy-L-mannose:NADP+ 4-oxidoreductase (rxn02003), EC 1.1.1.133
   NADPH + H+ + dTDP-4-oxo-L-rhamnose → NADP + dTDP-rhamnose  (cytosol)